One subsystem of AGORA2 Bifidobacterium animalis lactis Bi 07, a genome-scale metabolic model of Bifidobacterium animalis lactis Bi 07, version 2.01: 6 reactions and 6 genes.

1. L-arabinitol:NADP oxidoreductase, EC 1.1.1.21
   L-arabinitol + NADP+ <-> L-arabinose + H+ + NADPH  (cytosol)
   Genes: 742729.5.peg.703

2. L-arabinose isomerase, EC 5.3.1.4
   L-arabinose <-> L-Ribulose  (cytosol)
   Genes: 742729.5.peg.65

3. L-ribulose-5-phosphate 3-epimerase, EC 5.1.3.22, 5.-.-.-
   L-Ribulose 5-phosphate <-> L-Xylulose 5-phosphate  (cytosol)
   Genes: 742729.3.788_38.peg

4. L-ribulose-phosphate 4-epimerase, EC 5.1.3.4
   L-Ribulose 5-phosphate <-> D-xylulose 5-phosphate(2-)  (cytosol)
   Genes: 742729.5.peg.64

5. UDPglucoseNAD+ oxidoreductase, EC 1.1.1.22
   H2O + 2 NAD+ + UDPglucose <-> 3 H+ + 2 NADH + UDP-D-glucuronate  (cytosol)
   Genes: 742729.5.peg.1397

6. xylose isomerase, EC 5.3.1.5
   aldehydo-D-xylose <-> D-xylulose  (cytosol)
   Genes: 742729.5.peg.519

Genes: 742729.5.peg.703, 742729.5.peg.65, 742729.3.788_38.peg, 742729.5.peg.64, 742729.5.peg.1397, 742729.5.peg.519

Subsystem: Pentose and glucuronate interconversions